Metabolic pathways - Ctenopharyngodon idella (grass carp) (part 6 of 13)
KEGG pathway cide01100
Organism: Ctenopharyngodon idella (grass carp) (Eukaryotes > Animals > Fishes > Cypriniformes)
Projected from a reference pathway through KEGG orthologs, so not all of it need apply to this organism.

GPI-anchor biosynthesis, core oligosaccharide (module M00065, partly present):
(1) 1-Phosphatidyl-D-myo-inositol <=> (GlcNAc)1 (Ino-P)1. UDP-N-acetyl-D-glucosamine + 1-Phosphatidyl-D-myo-inositol <=> UDP + G00143 (R05916, EC 2.4.1.198). Catalysed by phosphatidylinositol N-acetylglucosaminyltransferase subunit A: piga (127519052); phosphatidylinositol N-acetylglucosaminyltransferase subunit H: pigh (127502013); phosphatidylinositol N-acetylglucosaminyltransferase subunit C: pigc (127502689); phosphatidylinositol N-acetylglucosaminyltransferase subunit Q: pigq (127509687); phosphatidylinositol N-acetylglucosaminyltransferase subunit P: pigp (127521964); dolichol phosphate-mannose biosynthesis regulatory protein: dpm2 (127512435); phosphatidylinositol N-acetylglucosaminyltransferase subunit Y: pyurf (127507526).
(2) (GlcNAc)1 (Ino-P)1 <=> (GlcN)1 (Ino-P)1. G00143 + H2O <=> G00144 + Acetate (R05917, EC 3.5.1.89). Catalysed by N-acetylglucosaminylphosphatidylinositol deacetylase: pigl (127513643).
(3) (GlcN)1 (Ino-P)1 <=> (GlcN)1 (Ino(acyl)-P)1. Reaction R05918. No gene is listed for this step.
(4) (GlcN)1 (Ino(acyl)-P)1 <=> (GlcN)1 (Ino(acyl)-P)1 (Man)1. Dolichyl phosphate D-mannose + G00145 <=> Dolichyl phosphate + G00146 (R05919, EC 2.4.1.-). Catalysed by GPI mannosyltransferase 1 subunit X: pigx (127521265).
(5) (GlcN)1 (Ino(acyl)-P)1 (Man)1 <=> (GlcN)1 (Ino(acyl)-P)1 (Man)2. G00146 + Dolichyl phosphate D-mannose <=> G13128 + Dolichyl phosphate (R12350, EC 2.4.1.-). Catalysed by GPI mannosyltransferase 2: pigv (127496646).
(6) (GlcN)1 (Ino(acyl)-P)1 (Man)2 <=> (GlcN)1 (Ino(acyl)-P)1 (Man)2 (EtN)1 (P)1. G13128 + Phosphatidylethanolamine <=> G00148 + 1,2-Diacyl-sn-glycerol (R12351, EC 2.7.-.-). Catalysed by GPI ethanolamine phosphate transferase 1: pign (127506461).
(7) (GlcN)1 (Ino(acyl)-P)1 (Man)2 (EtN)1 (P)1 <=> (GlcN)1 (Ino(acyl)-P)1 (Man)3 (EtN)1 (P)1. Dolichyl phosphate D-mannose + G00148 <=> Dolichyl phosphate + G00149 (R05922, EC 2.4.1.-). Catalysed by GPI mannosyltransferase 3: pigb (127499561).
(8) (GlcN)1 (Ino(acyl)-P)1 (Man)3 (EtN)1 (P)1 <=> (GlcN)1 (Ino(acyl)-P)1 (Man)3 (EtN)2 (P)2. Phosphatidylethanolamine + G00149 <=> 1,2-Diacyl-sn-glycerol + G13044 (R08107, EC 2.7.-.-). Catalysed by GPI ethanolamine phosphate transferase 2/3 subunit F: 127523657; GPI ethanolamine phosphate transferase 3 subunit O: pigo (127521191).
(9) (GlcN)1 (Ino(acyl)-P)1 (Man)3 (EtN)2 (P)2 <=> (GlcN)1 (Ino(acyl)-P)1 (Man)3 (EtN)3 (P)3. Phosphatidylethanolamine + G13044 <=> 1,2-Diacyl-sn-glycerol + G13152 (R12702, EC 2.7.-.-). Catalysed by GPI ethanolamine phosphate transferase 2/3 subunit F: 127523657; ethanolamine phosphate transferase 2 subunit G: pigg (127494223).

Glucuronate pathway (uronate pathway) (module M00014, partly present):
(1) UDP-glucose <=> UDP-glucuronate. UDP-glucose + H2O + 2 NAD+ <=> UDP-glucuronate + 2 NADH + 2 H+ (R00286, EC 1.1.1.22). Catalysed by UDPglucose 6-dehydrogenase: ugdh (127516351).
(2) UDP-glucuronate <=> beta-D-Glucuronoside. UDP-glucuronate + ROH <=> UDP + beta-D-Glucuronoside (R01383, EC 2.4.1.17). Catalysed by glucuronosyltransferase: 127499715, 127499963, 127506155, 127506652, ugt5a2 (127506653), 127506654, ugt5a1 (127506655), 127506656, 127506657, 127506658, 127510138, 127513198, 127513199, 127513619, ugt5g1 (127514364), ugt5e1 (127517075), 127518436, 127518444, 127519056, ugt5g2 (127520880), ugt5d1 (127521461), 127522205.
(3) beta-D-Glucuronoside <=> D-Glucuronate. H2O + beta-D-Glucuronoside <=> D-Glucuronate + Alcohol (R01478, EC 3.2.1.31). Catalysed by beta-glucuronidase: gusb; klotho: kl (127521491).
(4) D-Glucuronate <=> L-Gulonate. L-Gulonate + NADP+ <=> D-Glucuronate + NADPH + H+ (R01481, EC 1.1.1.2). Catalysed by alcohol dehydrogenase (NADP+): akr1a1a (127513707), akr1a1b (127514816).
(5) L-Gulonate <=> 3-Dehydro-L-gulonate. L-Gulonate + NAD+ <=> 3-Dehydro-L-gulonate + NADH + H+ (R02640, EC 1.1.1.45). Catalysed by L-gulonate 3-dehydrogenase: cryl1 (127518659).
(6) 3-Dehydro-L-gulonate <=> L-Xylulose. Reaction R01905. No gene is listed for this step.
(7) L-Xylulose <=> Xylitol. Xylitol + NADP+ <=> L-Xylulose + NADPH + H+ (R01904, EC 1.1.1.10). Catalysed by L-xylulose reductase: dcxr (127523938).
(8) Xylitol <=> D-Xylulose. Xylitol + NAD+ <=> D-Xylulose + NADH + H+ (R01896, EC 1.1.1.14). Catalysed by L-iditol 2-dehydrogenase: sord (127515278).
(9) D-Xylulose <=> D-Xylulose 5-phosphate. Reaction R01639. No gene is listed for this step.

NAD biosynthesis, tryptophan => quinolinate => NAD (module M00912, partly present):
(1) L-Tryptophan <=> L-Formylkynurenine. Reaction R00678 (ido1), as in step 1 of module M00038.
(2) L-Formylkynurenine <=> L-Kynurenine. Reaction R01959 (afmid), as in step 2 of module M00038.
(3) L-Kynurenine <=> 3-Hydroxy-L-kynurenine. Reaction R01960 (127525128), as in step 3 of module M00038.
(4) 3-Hydroxy-L-kynurenine <=> 3-Hydroxyanthranilate. Reaction R02668 (kynu), as in step 4 of module M00038.
(5) 3-Hydroxyanthranilate <=> 2-Amino-3-carboxymuconate semialdehyde. Reaction R02665 (haao), as in step 5 of module M00038.
(6) 2-Amino-3-carboxymuconate semialdehyde <=> Quinolinate. Quinolinate + H2O <=> 2-Amino-3-carboxymuconate semialdehyde (R04293). Non-enzymatic.
(7) Quinolinate <=> Nicotinate D-ribonucleotide. Reaction R03348. No gene is listed for this step.
(8) Nicotinate D-ribonucleotide <=> Deamino-NAD+. ATP + Nicotinate D-ribonucleotide <=> Diphosphate + Deamino-NAD+ (R03005, EC 2.7.7.1, 2.7.7.18). Catalysed by nicotinamide mononucleotide adenylyltransferase: 127523043.
(9) Deamino-NAD+ <=> NAD+. ATP + Deamino-NAD+ + L-Glutamine + H2O <=> AMP + Diphosphate + NAD+ + L-Glutamate (R00257, EC 6.3.5.1). Catalysed by NAD+ synthase (glutamine-hydrolysing): nadsyn1 (127515952).

De novo pyrimidine biosynthesis, glutamine (+ PRPP) => UMP (module M00051, partly present):
(1) L-Glutamine <=> Carbamoyl phosphate. 2 ATP + L-Glutamine + HCO3- + H2O <=> 2 ADP + Orthophosphate + L-Glutamate + Carbamoyl phosphate (R00575, EC 6.3.5.5). Catalysed by carbamoyl-phosphate synthase / aspartate carbamoyltransferase / dihydroorotase: cad (127501884).
(2) Carbamoyl phosphate <=> N-Carbamoyl-L-aspartate. Carbamoyl phosphate + L-Aspartate <=> Orthophosphate + N-Carbamoyl-L-aspartate (R01397, EC 2.1.3.2). Catalysed by carbamoyl-phosphate synthase / aspartate carbamoyltransferase / dihydroorotase: cad.
(3) N-Carbamoyl-L-aspartate <=> (S)-Dihydroorotate. (S)-Dihydroorotate + H2O <=> N-Carbamoyl-L-aspartate (R01993, EC 3.5.2.3). Catalysed by carbamoyl-phosphate synthase / aspartate carbamoyltransferase / dihydroorotase: cad.
(4) (S)-Dihydroorotate <=> Orotate. (S)-Dihydroorotate + Quinone <=> Orotate + Hydroquinone (R01868, EC 1.3.5.2). Catalysed by dihydroorotate dehydrogenase: dhodh (127515138).
(5) Orotate + 5-Phospho-alpha-D-ribose 1-diphosphate <=> Orotidine 5'-phosphate. Orotidine 5'-phosphate + Diphosphate <=> Orotate + 5-Phospho-alpha-D-ribose 1-diphosphate (R01870, EC 2.4.2.10). Catalysed by uridine monophosphate synthetase: umps (127518244).
(6) Orotidine 5'-phosphate <=> UMP. Orotidine 5'-phosphate <=> UMP + CO2 (R00965, EC 4.1.1.23). Catalysed by uridine monophosphate synthetase: umps.

Malonate semialdehyde pathway, propanoyl-CoA => acetyl-CoA (module M00013, partly present):
(1) Propanoyl-CoA <=> Propenoyl-CoA. Electron-transferring flavoprotein + Propanoyl-CoA <=> Reduced electron-transferring flavoprotein + Propenoyl-CoA (R04432, EC 1.3.8.1). Catalysed by butyryl-CoA dehydrogenase: acads. Alternatively: Propanoyl-CoA + Oxygen <=> Propenoyl-CoA + Hydrogen peroxide (R12356, EC 1.3.3.6). Catalysed by acyl-CoA oxidase: acox1, acox3.
(2) Propenoyl-CoA <=> 3-Hydroxypropionyl-CoA. 3-Hydroxypropionyl-CoA <=> Propenoyl-CoA + H2O (R03045, EC 4.2.1.17). Catalysed by enoyl-CoA hydratase: echs1; enoyl-CoA hydratase / 3-hydroxyacyl-CoA dehydrogenase / 3,2-trans-enoyl-CoA isomerase: ehhadh; enoyl-CoA hydratase / long-chain 3-hydroxyacyl-CoA dehydrogenase: hadhab, hadhaa.
(3) 3-Hydroxypropionyl-CoA <=> 3-Hydroxypropanoate. 3-Hydroxypropanoate + CoA <=> 3-Hydroxypropionyl-CoA + H2O (R03158, EC 3.1.2.4). Catalysed by 3-hydroxyisobutyryl-CoA hydrolase: hibch (127518637).
(4) 3-Hydroxypropanoate <=> 3-Oxopropanoate. Reaction R01608. No gene is listed for this step.
(5) 3-Oxopropanoate <=> Acetyl-CoA. 3-Oxopropanoate + CoA + NAD+ <=> Acetyl-CoA + CO2 + NADH + H+ (R00705, EC 1.2.1.18, 1.2.1.27). Catalysed by malonate-semialdehyde dehydrogenase (acetylating) / methylmalonate-semialdehyde dehydrogenase: aldh6a1 (127499224). Alternatively: 3-Oxopropanoate + CoA + NADP+ <=> Acetyl-CoA + CO2 + NADPH + H+ (R00706, EC 1.2.1.18). Catalysed by malonate-semialdehyde dehydrogenase (acetylating) / methylmalonate-semialdehyde dehydrogenase: aldh6a1.

Heme biosynthesis, bacteria, glutamyl-tRNA => coproporphyrin III => heme (module M00926, partly present):
(1) L-Glutamyl-tRNA(Glu) <=> (S)-4-Amino-5-oxopentanoate. Reaction R04109. No gene is listed for this step.
(2) (S)-4-Amino-5-oxopentanoate <=> 5-Aminolevulinate. Reaction R02272. No gene is listed for this step.
(3) 5-Aminolevulinate <=> Porphobilinogen. Reaction R00036 (alad), as in step 2 of module M00868.
(4) Porphobilinogen <=> Hydroxymethylbilane. Reaction R00084. No gene is listed for this step.
(5) Hydroxymethylbilane <=> Uroporphyrinogen III. Reaction R03165 (uros), as in step 4 of module M00868.
(6) Uroporphyrinogen III <=> Coproporphyrinogen III. Reaction R03197 (urod), as in step 5 of module M00868.
(7) Coproporphyrinogen III <=> Coproporphyrin III. Coproporphyrinogen III + 3 Oxygen <=> Coproporphyrin III + 3 Hydrogen peroxide (R04178, EC 1.3.3.15). Catalysed by protoporphyrinogen/coproporphyrinogen III oxidase: ppox.
(8) Coproporphyrin III <=> Fe-coproporphyrin III. Fe-coproporphyrin III + 2 H+ <=> Coproporphyrin III + Fe2+ (R11329, EC 4.99.1.9). Catalysed by protoporphyrin/coproporphyrin ferrochelatase: fech.
(9) Fe-coproporphyrin III <=> Heme. Reaction R11522. No gene is listed for this step.

NAD biosynthesis, aspartate => quinolinate => NAD (module M00115, partly present):
(1) L-Aspartate <=> Iminoaspartate. L-Aspartate + NAD+ <=> Iminoaspartate + NADH + H+ (R07410, EC 1.4.1.21). Catalysed by aspartate dehydrogenase: aspdh (127508697). Alternatively: L-Aspartate + NADP+ <=> Iminoaspartate + NADPH + H+ (R07407, EC 1.4.1.21). Catalysed by aspartate dehydrogenase: aspdh.
(2) Iminoaspartate <=> Quinolinate. Reaction R04292. No gene is listed for this step.
(3) Quinolinate <=> Nicotinate D-ribonucleotide. Reaction R03348. No gene is listed for this step.
(4) Nicotinate D-ribonucleotide <=> Deamino-NAD+. Reaction R03005 (127523043), as in step 8 of module M00912.
(5) Deamino-NAD+ <=> NAD+. Reaction R00257 (nadsyn1), as in step 9 of module M00912.

N-glycan precursor trimming (module M00073, partly present):
(1) (Glc)3 (GlcNAc)2 (Man)9 (Asn)1 <=> (Glc)2 (GlcNAc)2 (Man)9 (Asn)1. H2O + G00009 <=> beta-D-Glucose + G00171 (R05979, EC 3.2.1.106). Catalysed by mannosyl-oligosaccharide glucosidase: mogs (127511120).
(2) (Glc)2 (GlcNAc)2 (Man)9 (Asn)1 <=> (Glc)1 (GlcNAc)2 (Man)9 (Asn)1. H2O + G00171 <=> D-Glucose + G00010 (R05980, EC 3.2.1.207). Catalysed by mannosyl-oligosaccharide alpha-1,3-glucosidase: ganaba (127512586).
(3) (Glc)1 (GlcNAc)2 (Man)9 (Asn)1 <=> (GlcNAc)2 (Man)9 (Asn)1. H2O + G00010 <=> D-Glucose + G00011 (R05981, EC 3.2.1.207). Catalysed by mannosyl-oligosaccharide alpha-1,3-glucosidase: ganaba.
(4) (GlcNAc)2 (Man)9 (Asn)1 <=> (GlcNAc)2 (Man)8 (Asn)1. Reaction R06722. No gene is listed for this step.
(5) (GlcNAc)2 (Man)8 (Asn)1 <=> (GlcNAc)2 (Man)5 (Asn)1. G10694 + 3 H2O <=> G00012 + 3 D-Mannose (R12479, EC 3.2.1.113). Catalysed by mannosyl-oligosaccharide alpha-1,2-mannosidase: 127497135, man1a2 (127519379).

Lipoic acid biosynthesis, plants and bacteria, octanoyl-ACP => dihydrolipoyl-E2/H (module M00881, partly present):
(1) Octanoyl-[acp] <=> [Lipoyl-carrier protein E2]-N6-octanoyl-L-lysine. Octanoyl-[acp] + Lipoyl-carrier protein E2 <=> [Lipoyl-carrier protein E2]-N6-octanoyl-L-lysine + Acyl-carrier protein (R12427, EC 2.3.1.181). Catalysed by lipoyltransferase 1: lipt1.
(2) [Lipoyl-carrier protein E2]-N6-octanoyl-L-lysine <=> Enzyme N6-(dihydrolipoyl)lysine. [Lipoyl-carrier protein E2]-N6-octanoyl-L-lysine + [Fe-S] cluster scaffold protein carrying a [4Fe-4S]2+ cluster + 2 S-Adenosyl-L-methionine + 2 Reduced [2Fe-2S] ferredoxin + 8 H+ <=> Enzyme N6-(dihydrolipoyl)lysine + [Fe-S] cluster scaffold protein + 2 Hydrogen sulfide + 4 Fe2+ + 2 L-Methionine + 2 5'-Deoxyadenosine + 2 Oxidized [2Fe-2S] ferredoxin (R12423, EC 2.8.1.8). Catalysed by lipoyl synthase: lias.
(3) From the substrate of step 1: Octanoyl-[acp] <=> [Glycine cleavage system H]-N6-octanoyl-L-lysine. Reaction R12428 (lipt2), as in step 1 of module M00883.
(4) [Glycine cleavage system H]-N6-octanoyl-L-lysine <=> Dihydrolipoylprotein. Reaction R12424 (lias), as in step 2 of module M00883.

Betaine degradation, bacteria, betaine => pyruvate (module M00975, partly present):
(1) Betaine <=> N,N-Dimethylglycine. Reaction R13016. No gene is listed for this step.
(2) N,N-Dimethylglycine <=> Sarcosine. Reaction R01565 (dmgdh), as in step 2 of module M00974.
(3) Sarcosine <=> Glycine. Sarcosine + H2O + Oxygen <=> Glycine + Formaldehyde + Hydrogen peroxide (R00610, EC 1.5.3.1). Catalysed by sarcosine oxidase / L-pipecolate oxidase: pipox (127495887).
(4) Glycine <=> L-Serine. Reaction R00945 (shmt1, shmt2), as in step 1 of module M00141.
(5) L-Serine <=> Pyruvate. L-Serine <=> Pyruvate + Ammonia (R00220, EC 4.3.1.17, 4.3.1.19). Catalysed by threonine dehydratase: 127525240; L-serine/L-threonine ammonia-lyase: sdsl (127499011).

C19-Steroid hormone biosynthesis (androgen backdoor pathway), pregnenolone => androsterone => dihydrotestosterone (module M00977, partly present):
(1) Pregnenolone <=> 17alpha-Hydroxypregnenolone. Reaction R03783. No gene is listed for this step.
(2) 17alpha-Hydroxypregnenolone <=> 17alpha-Hydroxyprogesterone. 17alpha-Hydroxypregnenolone + NAD+ <=> 17alpha-Hydroxyprogesterone + NADH + H+ (R03327, EC 1.1.1.145, 5.3.3.1). Catalysed by 3beta-hydroxy-Delta5-steroid dehydrogenase / steroid Delta-isomerase: hsd3b1.
(3) 17alpha-Hydroxyprogesterone <=> 5alpha-Pregnan-17alpha-ol-3,20-dione. 5alpha-Pregnan-17alpha-ol-3,20-dione + NADP+ <=> 17alpha-Hydroxyprogesterone + NADPH + H+ (R13215, EC 1.3.1.22). Catalysed by 3-oxo-5-alpha-steroid 4-dehydrogenase 1: srd5a1.
(4) 5alpha-Pregnan-17alpha-ol-3,20-dione <=> 5alpha-Pregnane-3alpha,17alpha-diol-20-one. Reaction R13216 or R13217. No gene is listed for this step.
(5) 5alpha-Pregnane-3alpha,17alpha-diol-20-one <=> Androsterone. Reaction R13218. No gene is listed for this step.
(6) Androsterone <=> Androstan-3alpha,17beta-diol. Androsterone + NADPH + H+ <=> Androstan-3alpha,17beta-diol + NADP+ (R13219, EC 1.1.1.64). Catalysed by testosterone 17beta-dehydrogenase (NADP+): hsd17b3.
(7) Androstan-3alpha,17beta-diol <=> Dihydrotestosterone. Androstan-3alpha,17beta-diol + NAD+ <=> Dihydrotestosterone + NADH + H+ (R04330, EC 1.1.1.-). Catalysed by 11-cis-retinol dehydrogenase / 3alpha-hydroxysteroid dehydrogenase: rdh5 (127519800).

Methionine degradation (module M00035, partly present):
(1) L-Methionine <=> S-Adenosyl-L-methionine. Reaction R00177. No gene is listed for this step.
(2) S-Adenosyl-L-methionine <=> S-Adenosyl-L-homocysteine. S-Adenosyl-L-methionine + DNA cytosine <=> S-Adenosyl-L-homocysteine + 5-Methylcytosine in DNA (R04858, EC 2.1.1.37). Catalysed by DNA (cytosine-5)-methyltransferase 1: dnmt1 (127509503); DNA (cytosine-5)-methyltransferase 3: dnmt3ab (127498282), dnmt3aa (127501790).
(3) S-Adenosyl-L-homocysteine <=> L-Homocysteine. S-Adenosyl-L-homocysteine + H2O <=> Adenosine + L-Homocysteine (R00192, EC 3.13.2.1). Catalysed by adenosylhomocysteinase: ahcyl2a (127506721), ahcyl2b (127510518), ahcy (127513865), ahcyl1 (127516934).
(4) L-Serine + L-Homocysteine <=> L-Cystathionine. Reaction R01290 (cbsb), as in step 1 of module M00338.

O-glycan biosynthesis, mucin type core (module M00056, partly present):
(1) [Protein]-L-serine + UDP-N-acetyl-D-galactosamine <=> Tn antigen. UDP-N-acetyl-D-galactosamine + [Protein]-L-serine <=> UDP + Tn antigen (R05907, EC 2.4.1.41). Catalysed by polypeptide N-acetylgalactosaminyltransferase: galnt17 (127495250), galnt9 (127512827).
(2) Tn antigen <=> Thomsen-Friedenreich antigen. UDP-D-galactose + Tn antigen <=> UDP + Thomsen-Friedenreich antigen (R05908, EC 2.4.1.122). Catalysed by glycoprotein-N-acetylgalactosamine 3-beta-galactosyltransferase: c1galt1a (127501546); C1GALT1-specific chaperone 1: c1galt1c1 (127494491).
(3) Thomsen-Friedenreich antigen <=> (Gal)1 (GalNAc)1 (GlcNAc)1 (Ser/Thr)1. UDP-N-acetyl-D-glucosamine + Thomsen-Friedenreich antigen <=> UDP + G00025 (R05912, EC 2.4.1.102). Catalysed by beta-1,6-N-acetylglucosaminyltransferase 4: gcnt4a (127513428).
(4) From the product of step 1: Tn antigen <=> (GalNAc)1 (GlcNAc)1 (Ser/Thr)1. Reaction R05909. No gene is listed for this step.
(5) (GalNAc)1 (GlcNAc)1 (Ser/Thr)1 <=> (GalNAc)1 (GlcNAc)2 (Ser/Thr)1. Reaction R05915. No gene is listed for this step.
(6) From the product of step 1: Tn antigen <=> (GalNAc)1 (GlcNAc)1 (Ser/Thr)1. Reaction R05910. No gene is listed for this step.

Glycosaminoglycan biosynthesis, linkage tetrasaccharide (module M00057, partly present):
(1) [Protein]-L-serine <=> (Xyl)1 (Ser)1. Reaction R05925. No gene is listed for this step.
(2) (Xyl)1 (Ser)1 <=> (Gal)1 (Xyl)1 (Ser)1. UDP-D-galactose + G00154 <=> UDP + G00155 (R05926, EC 2.4.1.133). Catalysed by xylosylprotein 4-beta-galactosyltransferase: b4galt7 (127494324).
(3) (Gal)1 (Xyl)1 (Ser)1 <=> (Gal)2 (Xyl)1 (Ser)1. UDP-D-galactose + G00155 <=> UDP + G00156 (R05927, EC 2.4.1.134). Catalysed by galactosylxylosylprotein 3-beta-galactosyltransferase: b3galt6 (127522816).
(4) (Gal)2 (Xyl)1 (Ser)1 <=> (Gal)2 (GlcA)1 (Xyl)1 (Ser)1. UDP-D-glucuronate + G00156 <=> UDP + G00157 (R05928, EC 2.4.1.135). Catalysed by galactosylgalactosylxylosylprotein 3-beta-glucuronosyltransferase 3: b3gat3 (127516343).

C21-Steroid hormone biosynthesis, progesterone => corticosterone/aldosterone (module M00108, partly present):
(1) Progesterone <=> 11-Deoxycorticosterone. Progesterone + [Reduced NADPH---hemoprotein reductase] + Oxygen <=> 11-Deoxycorticosterone + [Oxidized NADPH---hemoprotein reductase] + H2O (R02213, EC 1.14.14.16). Catalysed by steroid 21-monooxygenase: cyp21a2.
(2) 11-Deoxycorticosterone <=> Corticosterone. 11-Deoxycorticosterone + 2 Reduced ferredoxin + Oxygen + 2 H+ <=> Corticosterone + 2 Oxidized ferredoxin + H2O (R03851, EC 1.14.15.4). Catalysed by steroid 11beta-monooxygenase: 127497506.
(3) Corticosterone <=> 18-Hydroxycorticosterone. Reaction R03262. No gene is listed for this step.
(4) 18-Hydroxycorticosterone <=> Aldosterone. Reaction R03263. No gene is listed for this step.

Phosphatidylethanolamine (PE) biosynthesis, PA => PS => PE (module M00093, partly present):
(1) Phosphatidate <=> CDP-diacylglycerol. CTP + Phosphatidate <=> Diphosphate + CDP-diacylglycerol (R01799, EC 2.7.7.41). Catalysed by phosphatidate cytidylyltransferase: cds1 (127512792), cds2 (127513547), 127517778, 127517787.
(2) CDP-diacylglycerol <=> Phosphatidylserine. Reaction R01800. No gene is listed for this step.
(3) Phosphatidylserine <=> Phosphatidylethanolamine. Phosphatidylserine <=> Phosphatidylethanolamine + CO2 (R02055, EC 4.1.1.65). Catalysed by phosphatidylserine decarboxylase: pisd (127513714).

UDP-GlcA biosynthesis, myo-inositol => GlcA => UDP-GlcA (module M00994, partly present):
(1) myo-Inositol <=> D-Glucuronate. myo-Inositol + Oxygen <=> D-Glucuronate + H2O (R01184, EC 1.13.99.1). Catalysed by inositol oxygenase: miox (127499382).
(2) D-Glucuronate <=> D-Glucuronate 1-phosphate. ATP + D-Glucuronate <=> ADP + D-Glucuronate 1-phosphate (R01476, EC 2.7.1.43). Catalysed by glucuronokinase: gkup (127495003).
(3) D-Glucuronate 1-phosphate <=> UDP-glucuronate. Reaction R01381. No gene is listed for this step.

Further reactions:
- Obtusifoliol <=> 4alpha-Methyl-5alpha-ergosta-8,14,24(28)-trien-3beta-ol. Obtusifoliol + 3 [Reduced NADPH---hemoprotein reductase] + 3 Oxygen <=> 4alpha-Methyl-5alpha-ergosta-8,14,24(28)-trien-3beta-ol + Formate + 3 [Oxidized NADPH---hemoprotein reductase] + 4 H2O (R05731, EC 1.14.14.154). Catalysed by sterol 14alpha-demethylase: cyp51a1.
- 4alpha-Methyl-5alpha-ergosta-8,14,24(28)-trien-3beta-ol <=> 4alpha-Methylfecosterol. 4alpha-Methyl-5alpha-ergosta-8,14,24(28)-trien-3beta-ol + NADPH + H+ <=> 4alpha-Methylfecosterol + NADP+ (R07483, EC 1.3.1.70). Catalysed by Delta14-sterol reductase: tm7sf2.
- 4alpha-Methylfecosterol <=> 24-Methylenelophenol (R07484, EC 5.3.3.5). Catalysed by cholestenol Delta-isomerase: ebp.
- Delta7-Avenasterol <=> 5-Dehydroavenasterol. Delta7-Avenasterol + 2 Ferrocytochrome b5 + Oxygen + 2 H+ <=> 5-Dehydroavenasterol + 2 Ferricytochrome b5 + 2 H2O (R07486, EC 1.14.19.20). Catalysed by Delta7-sterol 5-desaturase: sc5d.
- 5-Dehydroavenasterol <=> Isofucosterol (R07487, EC 1.3.1.21). Catalysed by 7-dehydrocholesterol reductase: dhcr7.
- Isofucosterol <=> beta-Sitosterol. Isofucosterol + NADPH + H+ <=> beta-Sitosterol + NADP+ (R07488, EC 1.3.1.-). Catalysed by Delta24-sterol reductase: dhcr24.
- Episterol <=> 5-Dehydroepisterol. Episterol + 2 Ferrocytochrome b5 + Oxygen + 2 H+ <=> 5-Dehydroepisterol + 2 Ferricytochrome b5 + 2 H2O (R07491, EC 1.14.19.20). Catalysed by Delta7-sterol 5-desaturase: sc5d.
- 5-Dehydroepisterol <=> 24-Methylenecholesterol (R07492, EC 1.3.1.21). Catalysed by 7-dehydrocholesterol reductase: dhcr7.
- 24-Methylenecholesterol <=> Campesterol. 24-Methylenecholesterol + NADPH + H+ <=> Campesterol + NADP+ (R07493, EC 1.3.1.-). Catalysed by Delta24-sterol reductase: dhcr24.
- (3S)-Citramalyl-CoA <=> Acetyl-CoA + Pyruvate (R00237, EC 4.1.3.25). Catalysed by (S)-citramalyl-CoA lyase: clybl (127518282).
- OPC8-CoA <=> trans-2-Enoyl-OPC8-CoA. OPC8-CoA + FAD <=> trans-2-Enoyl-OPC8-CoA + FADH2 (R07888, EC 1.3.3.6). Catalysed by acyl-CoA oxidase: acox1, acox3.
- 3-Oxo-OPC8-CoA <=> OPC6-CoA. OPC6-CoA + Acetyl-CoA <=> CoA + 3-Oxo-OPC8-CoA (R07891, EC 2.3.1.16). Catalysed by acetyl-CoA acyltransferase 1: acaa1.
- OPC6-CoA <=> trans-2-Enoyl-OPC6-CoA. OPC6-CoA + FAD <=> trans-2-Enoyl-OPC6-CoA + FADH2 (R07892, EC 1.3.3.6). Catalysed by acyl-CoA oxidase: acox1, acox3.
- 3-Oxo-OPC6-CoA <=> OPC4-CoA. OPC4-CoA + Acetyl-CoA <=> CoA + 3-Oxo-OPC6-CoA (R07895, EC 2.3.1.16). Catalysed by acetyl-CoA acyltransferase 1: acaa1.
- OPC4-CoA <=> trans-2-Enoyl-OPC4-CoA. OPC4-CoA + FAD <=> trans-2-Enoyl-OPC4-CoA + FADH2 (R07896, EC 1.3.3.6). Catalysed by acyl-CoA oxidase: acox1, acox3.
- 3-Oxo-OPC4-CoA <=> (+)-7-Isojasmonic acid CoA. (+)-7-Isojasmonic acid CoA + Acetyl-CoA <=> CoA + 3-Oxo-OPC4-CoA (R07899, EC 2.3.1.16). Catalysed by acetyl-CoA acyltransferase 1: acaa1.
- Pyruvate <=> Oxaloacetate. ATP + Pyruvate + HCO3- <=> ADP + Orthophosphate + Oxaloacetate (R00344, EC 6.4.1.1). Catalysed by pyruvate carboxylase: pcxa (127504065), pcxb (127516207).
- Citrate <=> Acetyl-CoA. ATP + Citrate + CoA <=> ADP + Orthophosphate + Acetyl-CoA + Oxaloacetate (R00352, EC 2.3.3.8). Catalysed by ATP citrate (pro-S)-lyase: aclya (127509097), aclyb (127523944).
- (2S)-Ethylmalonyl-CoA <=> (2R)-Ethylmalonyl-CoA (R09979, EC 5.1.99.1). Catalysed by methylmalonyl-CoA/ethylmalonyl-CoA epimerase: mcee.
- 2-Oxoglutarate <=> L-Glutamate. L-Glutamate + NADP+ + H2O <=> 2-Oxoglutarate + Ammonia + NADPH + H+ (R00248, EC 1.4.1.3). Catalysed by glutamate dehydrogenase (NAD(P)+): glud1b (127523559), 127523582, glud1a (127524548).
- D-Erythrose 4-phosphate + Glycerone phosphate <=> Sedoheptulose 1,7-bisphosphate. Sedoheptulose 1,7-bisphosphate <=> Glycerone phosphate + D-Erythrose 4-phosphate (R01829, EC 4.1.2.13). Catalysed by fructose-bisphosphate aldolase, class I: aldob, aldoca, aldocb, aldoaa, aldoab.
- 7,8-Dihydroneopterin 3'-triphosphate <=> 7,8-Dihydroneopterin. 7,8-Dihydroneopterin 3'-triphosphate + 3 H2O <=> 7,8-Dihydroneopterin + 3 Orthophosphate (R04620, EC 3.1.3.1). Catalysed by alkaline phosphatase: 127495080, 127495177, alpi.2 (127521791), 127521911, alpl (127522546).
- Dihydropteroate <=> Dihydrofolate. ATP + Dihydropteroate + L-Glutamate <=> ADP + Orthophosphate + Dihydrofolate (R02237, EC 6.3.2.17). Catalysed by folylpolyglutamate synthase: fpgs (127503739).
- 3-Methyl-2-oxobutanoic acid <=> L-Valine. L-Valine + 2-Oxoglutarate <=> 3-Methyl-2-oxobutanoic acid + L-Glutamate (R01214, EC 2.6.1.42). Catalysed by branched-chain amino acid aminotransferase: bcat1.
- (S)-3-Methyl-2-oxopentanoic acid <=> L-Isoleucine. L-Isoleucine + 2-Oxoglutarate <=> (S)-3-Methyl-2-oxopentanoic acid + L-Glutamate (R02199, EC 2.6.1.42). Catalysed by branched-chain amino acid aminotransferase: bcat1.
- D-Glycerate <=> 2-Phospho-D-glycerate. D-Glycerate + ATP <=> 2-Phospho-D-glycerate + ADP (R08572, EC 2.7.1.165). Catalysed by glycerate 2-kinase: glyctk (127514715).
- L-Glutamate <=> L-Glutamyl-tRNA(Glu). tRNA(Glu) + L-Glutamate + ATP <=> L-Glutamyl-tRNA(Glu) + Diphosphate + AMP (R05578, EC 6.1.1.17). Catalysed by glutamyl-tRNA synthetase: ears2 (127523668); bifunctional glutamyl/prolyl-tRNA synthetase: eprs1 (127498079).
- Malonyl-[acp] methyl ester <=> 3-Ketoglutaryl-[acp] methyl ester. Malonyl-[acp] methyl ester + Malonyl-[acyl-carrier protein] <=> 3-Ketoglutaryl-[acp] methyl ester + CO2 + Acyl-carrier protein (R10115, EC 2.3.1.179). Catalysed by 3-oxoacyl-[acyl-carrier-protein] synthase II: oxsm.
- Glutaryl-[acp] methyl ester <=> 3-Ketopimeloyl-[acp] methyl ester. Glutaryl-[acp] methyl ester + Malonyl-[acyl-carrier protein] <=> 3-Ketopimeloyl-[acp] methyl ester + CO2 + Acyl-carrier protein (R10119, EC 2.3.1.179). Catalysed by 3-oxoacyl-[acyl-carrier-protein] synthase II: oxsm.
- alpha-D-Sedoheptulopyranose 7-phosphate <=> 2-epi-5-epi-Valiolone. alpha-D-Sedoheptulopyranose 7-phosphate <=> 2-epi-5-epi-Valiolone + Orthophosphate (R10937, EC 4.2.3.152). Catalysed by 2-epi-5-epi-valiolone synthase: eevs (127514836).
- Dodecanoyl-[acyl-carrier protein] <=> Dodecanoic acid. Dodecanoyl-[acyl-carrier protein] + H2O <=> Acyl-carrier protein + Dodecanoic acid (R04014, EC 3.1.2.21). Catalysed by medium-chain acyl-[acyl-carrier-protein] hydrolase: olah (127500761).
- Uridine <=> alpha-D-Ribose 1-phosphate. Uridine + Orthophosphate <=> Uracil + alpha-D-Ribose 1-phosphate (R01876, EC 2.4.2.3). Catalysed by uridine phosphorylase: upp1 (127497712), upp2 (127518808).
- Riboflavin <=> FMN. ATP + Riboflavin <=> ADP + FMN (R00549, EC 2.7.1.26). Catalysed by riboflavin kinase: rfk (127517043).
- FMN <=> FAD. ATP + FMN <=> Diphosphate + FAD (R00161, EC 2.7.7.2). Catalysed by FAD synthetase: flad1 (127497923).
- L-Cystathionine <=> L-Homocysteine. L-Cystathionine + H2O <=> L-Homocysteine + Ammonia + Pyruvate (R01286, EC 4.4.1.13). Catalysed by kynurenine---oxoglutarate transaminase / cysteine-S-conjugate beta-lyase / glutamine---phenylpyruvate transaminase: kyat1 (127512938).
- Cob(II)yrinate a,c diamide <=> Adenosyl cobyrinate a,c diamide. 2 ATP + 2 Cob(II)yrinate a,c diamide + [Reduced NADPH---hemoprotein reductase] <=> 2 Triphosphate + 2 Adenosyl cobyrinate a,c diamide + [Oxidized NADPH---hemoprotein reductase] (R12184, EC 2.5.1.17). Catalysed by cob(I)alamin adenosyltransferase: mmab (127512771).
- 5-Carboxy-2-pentenoyl-CoA <=> (3S)-3-Hydroxyadipyl-CoA. 5-Carboxy-2-pentenoyl-CoA + H2O <=> (3S)-3-Hydroxyadipyl-CoA (R06942, EC 4.2.1.17). Catalysed by enoyl-CoA hydratase: echs1; enoyl-CoA hydratase / 3-hydroxyacyl-CoA dehydrogenase / 3,2-trans-enoyl-CoA isomerase: ehhadh; enoyl-CoA hydratase / long-chain 3-hydroxyacyl-CoA dehydrogenase: hadhab, hadhaa.
- (3S)-3-Hydroxyadipyl-CoA <=> 3-Oxoadipyl-CoA. (3S)-3-Hydroxyadipyl-CoA + NAD+ <=> 3-Oxoadipyl-CoA + NADH + H+ (R06941, EC 1.1.1.35). Catalysed by 3-hydroxyacyl-CoA dehydrogenase: hadh; enoyl-CoA hydratase / 3-hydroxyacyl-CoA dehydrogenase / 3,2-trans-enoyl-CoA isomerase: ehhadh.
- D-Fructose 6-phosphate <=> D-Mannose 6-phosphate. D-Mannose 6-phosphate <=> D-Fructose 6-phosphate (R00772, EC 5.3.1.8). Catalysed by mannose-6-phosphate isomerase: mpi (127506536).
- Oxaloacetate <=> L-Aspartate. L-Aspartate + 2-Oxoglutarate <=> Oxaloacetate + L-Glutamate (R00355, EC 2.6.1.1). Catalysed by aspartate aminotransferase, cytoplasmic: got1l1, got1; aspartate aminotransferase, mitochondrial: got2a, got2b.
- Pyruvate <=> L-Alanine. L-Alanine + 2-Oxoglutarate <=> Pyruvate + L-Glutamate (R00258, EC 2.6.1.2). Catalysed by alanine transaminase: gptl (127502342), 127503006, gpt2 (127515729), gpt (127523554), si:ch211-217a12.1 (127523951).
- L-Glutamate <=> N-Acetyl-L-glutamate. Acetyl-CoA + L-Glutamate <=> CoA + N-Acetyl-L-glutamate (R00259, EC 2.3.1.1). Catalysed by N-acetylglutamate synthase: nags (127509794).
- 7,8-Dihydroneopterin 3'-triphosphate <=> 6-Carboxy-5,6,7,8-tetrahydropterin. 7,8-Dihydroneopterin 3'-triphosphate + H2O <=> 6-Carboxy-5,6,7,8-tetrahydropterin + Acetaldehyde + Triphosphate (R09959, EC 4.1.2.50). Catalysed by 6-pyruvoyltetrahydropterin/6-carboxytetrahydropterin synthase: pts.
